poly(ribitol phosphate) wall teichoic acid biosynthesis II (S. aureus) in Streptococcus equinus
Subsystem of Generated by homology with MetaCyc database (JunGeng/Microbiota-D3), a genome-scale metabolic model of Streptococcus equinus. It holds 3 reactions and 3 genes.

1. undecaprenyl-phosphate N-acetylglucosaminyl 1-phosphate transferase;UDP-N-acetylglucosaminemdashundecaprenyl-phosphate N-acetylglucosaminephosphotransferase (GLCNACPTRANS-RXN), EC 2.7.8.33
   di-trans,octa-cis-undecaprenyl phosphate + UDP-N-acetyl-alpha-D-glucosamine -> N-acetyl-alpha-D-glucosaminyldiphospho-ditrans,octacis-undecaprenol + UMP  (system)
   Genes: WP_024344760.1

2. D-alanine carrier protein:PG D-alanyltransferase (RXN-18013)
   D-Ala-DltC + L-1-PHOSPHATIDYL-GLYCEROL -> 1-Phosphatidyl-2-O-D-Ala-Glycerol + ACP  (system)
   Genes: WP_045798429.1

3. D-alanine--[D-alanyl carrier protein] ligase;D-alanine--[D-alanine carrier protein] ligase (RXN-18014), EC 6.2.1.54
   ATP + D-alanine + ACP -> AMP + D-Ala-DltC + diphosphate  (system)
   Genes: WP_045798428.1

Genes: WP_024344760.1, WP_045798429.1, WP_045798428.1